R_bromii_L263 (cumbof/muODE): poly(ribitol phosphate) wall teichoic acid biosynthesis I (B. subtilis)
Organism: an organism or community that the file does not name
4 reactions and 6 genes.

- H2O + ATP -> Phosphate + H+ + ADP in the cytosol. ATP phosphohydrolase (protein-secreting) (EC 7.1.2.2), encoded by NZ_DS480312_1_508 or NZ_DS480326_1_15 or NZ_DS480312_1_83 or NZ_DS480322_1_163 or NZ_DS480327_1_34.
- Prenol-45n teichoic acid + Peptidoglycan polymer (n-1 subunits) <-> H+ + Undecaprenylphosphate + glycerol teichoic acid (n=45), linked, unsubstituted in the cytosol. Teichoic acid (unsubstituted) export (EC 7.5.2.4), encoded by NZ_DS480325_1_67.
- Peptidoglycan polymer (n-1 subunits) + Prenol-45n teichoic acid-glucose substituted <-> H+ + Undecaprenylphosphate + glycerol teichoic acid (n=45), linked, glucose substituted in the cytosol. Teichoic acid (glucose substituted) export (EC 7.5.2.4), encoded by NZ_DS480325_1_67.
- Peptidoglycan polymer (n-1 subunits) + Prenol-45n teichoic acid-alanine substituted <-> H+ + Undecaprenylphosphate + glycerol teichoic acid (n=45), linked, D-ala substituted in the cytosol. Teichoic acid (D-alanine substituted) export (EC 7.5.2.4), encoded by NZ_DS480325_1_67.

Genes: NZ_DS480312_1_508, NZ_DS480326_1_15, NZ_DS480312_1_83, NZ_DS480322_1_163, NZ_DS480327_1_34, NZ_DS480325_1_67